Generated by homology with MetaCyc database (JunGeng/Microbiota-D3): pyruvate fermentation to ethanol III
Organism: Turicibacter sanguinis
3 reactions and 3 genes.

1. alcohol dehydrogenase;ethanol dehydrogenase;NAD-dependent alcohol dehydrogenase;ethanol:NAD+ oxidoreductase (ALCOHOL-DEHYDROG-RXN), EC 1.1.1.1
   ethanol + NAD+ <-> acetaldehyde + NADH + H+  (system)
   Genes: WP_055275293.1 or WP_055276357.1

2. acetaldehyde dehydrogenase (acylating);acetaldehyde dehydrogenase (acetylating);acylating aldehyde dehydrogenase (ACETALD-DEHYDROG-RXN), EC 1.2.1.10
   acetaldehyde + CoA + NAD+ <-> acetyl-CoA + NADH + H+  (system)
   Genes: WP_055275293.1 or WP_055276357.1

3. pyruvate synthase;pyruvate:ferredoxin oxidoreductase;pyruvate ferredoxin oxidoreductase;pyruvate-ferredoxin oxidoreductase (PYRUFLAVREDUCT-RXN), EC 1.2.7.1
   CoA + 2 Oxidized-ferredoxins + pyruvate <-> acetyl-CoA + CO2 + H+ + 2 Reduced-ferredoxins  (system)
   Genes: WP_055275698.1